Nucleotide Metabolism in an organism or community that the file does not name
Subsystem of BackhedF 2015 SID1 4M bin 20 (danielan49378-dotcom/spatial-dfba-microbiome), a genome-scale metabolic model of an organism or community that the file does not name. It holds 3 reactions and 4 genes.
The model file names no subsystems; reactions are grouped by the subsystem or pathway that their identifiers have in BiGG, VMH, KEGG or MetaCyc, so a group may be only a fragment of its pathway.

1. Adenylate kinase (Inorganic triphosphate), EC 2.7.4.3
   AMP + Triphosphate(5-) <-> ADP + Diphosphate  (cytosol)
   Genes: BackhedF_2015__SID1_4M__bin.20.fa.RAST.CDS.1280

2. CTP Synthase (NH3), EC 6.3.4.2
   ATP-energy + Ammonium + UTP -> ADP + CTP + 2 H+ + phosphate  (cytosol)
   Genes: BackhedF_2015__SID1_4M__bin.20.fa.RAST.CDS.592

3. Phosphoribosylaminoimidazole carboxylase
   5-amino-1-(5-phospho-D-ribosyl)imidazole + ATP-energy + Bicarbonate -> 5-amino-1-(5-phospho-D-ribosyl)imidazole-4-carboxylate + ADP + H+ + phosphate  (cytosol)
   Genes: BackhedF_2015__SID1_4M__bin.20.fa.RAST.CDS.1556 and BackhedF_2015__SID1_4M__bin.20.fa.RAST.CDS.1557

Genes: BackhedF_2015__SID1_4M__bin.20.fa.RAST.CDS.1280, BackhedF_2015__SID1_4M__bin.20.fa.RAST.CDS.592, BackhedF_2015__SID1_4M__bin.20.fa.RAST.CDS.1556, BackhedF_2015__SID1_4M__bin.20.fa.RAST.CDS.1557